A KEGG organism pathway
Organism: Stutzerimonas stutzeri 28a24 (Prokaryotes > Bacteria > other Gammaproteobacteria > Stutzerimonas)
Genes are placed on KEGG's reference pathway by orthology. The organism may not use every step.
Only part of this genome's gene assignments is listed here.

## Genes
  CH92_16975: ubiquinol-cytochrome c reductase iron-sulfur subunit [K00411; EC 7.1.1.8]
  CH92_17325: ornithine decarboxylase [K01581; EC 4.1.1.17]

The pathway described above: Efferocytosis - Stutzerimonas stutzeri 28a24
KEGG pathway pstt04148
Class: Cellular Processes > Transport and catabolism
